One subsystem of Path2Models BMID000000141035, a genome-scale metabolic model of Helicobacter pylori ELS37: 12 reactions and 13 genes.
The model assigns no subsystems; reactions are grouped by the KEGG pathway of their KEGG reaction, so a group may be only a fragment of its pathway. Arrows are two-way because the pipeline did not curate directions.

- 2 H(+) + heme b ⇌ Fe(2+) + Protoporphyrin in the intracellular. protoheme ferro-lyase (protoporphyrin-forming) (EC 4.99.1.1), encoded by HPELS_01300 or HPELS_01505.
- 4 H(+) + 4 Fe(2+) + dioxygen ⇌ 4 Fe(3+) + 2 H2O in the intracellular. Fe(II):oxygen oxidoreductase (EC 1.16.3.1), encoded by HPELS_03270.
- 4 H(+) + uroporphyrinogen III(8-) ⇌ 4 CO(2) + coproporphyrinogen III(4-) in the intracellular. Uroporphyrinogen-III carboxy-lyase (EC 4.1.1.37), encoded by HPELS_03540.
- 2 CO(2) + 2 5'-deoxyadenosine + protoporphyrinogen(2-) + 2 L-methionine zwitterion ⇌ 2 S-adenosyl-L-methionine + coproporphyrinogen III(4-) in the intracellular. coproporphyrinogen-III:S-adenosyl-L-methionine oxidoreductase(decarboxylating) (EC 1.3.99.22), encoded by HPELS_03205 or HPELS_06360.
- 2 H(+) + dioxygen + coproporphyrinogen III(4-) ⇌ 2 CO(2) + 2 H2O + protoporphyrinogen(2-) in the intracellular. Coproporphyrinogen:oxygen oxidoreductase(decarboxylating) (EC 1.3.3.3), encoded by HPELS_03205 or HPELS_06360.
- 4 H(+) + uroporphyrinogen I ⇌ 4 CO(2) + coproporphyrinogen I in the intracellular. Uroporphyrinogen I carboxy-lyase (EC 4.1.1.37), encoded by HPELS_03540.
- H2O + uroporphyrinogen III(8-) ⇌ preuroporphyrinogen(8-) in the intracellular. Hydroxymethylbilane hydro-lyase(cyclizing) (EC 4.2.1.75), encoded by HPELS_06350.
- H2O + 4 porphobilinogen(1-) ⇌ 4 NH4(+) + preuroporphyrinogen(8-) in the intracellular. porphobilinogen:(4-[2-carboxyethyl]-3-[carboxymethyl]pyrrol-2-yl)methyltransferase (hydrolysing) (EC 2.5.1.61, 4.2.1.24, 4.3.1.8), encoded by HPELS_05570.
- H(+) + 2 H2O + porphobilinogen(1-) ⇌ 2 5-aminolevulinate in the intracellular. 5-aminolevulinate hydro-lyase (adding 5-aminolevulinate and cyclizing; porphobilinogen-forming) (EC 4.2.1.24), encoded by HPELS_00825.
- 5-aminolevulinate ⇌ (S)-4-amino-5-oxopentanoic acid zwitterion in the intracellular. (S)-4-Amino-5-oxopentanoate 4,5-aminomutase (EC 5.4.3.8), encoded by HPELS_05200.
- H(+) + NADPH + L-glutamyl-tRNA(Glu) ⇌ (S)-4-amino-5-oxopentanoic acid zwitterion + NADP(+) + tRNA(Glu) in the intracellular. L-glutamate-semialdehyde: NADP+ oxidoreductase(L-glutamyl-tRNA(Glu)-forming) (EC 1.2.1.70), encoded by HPELS_05560.
- ATP + L-glutamate + tRNA(Glu) ⇌ diphosphate(3-) + AMP + L-glutamyl-tRNA(Glu) in the intracellular. L-glutamate:tRNA(Glu) ligase (AMP-forming) (EC 6.1.1.17, 6.1.1.24), encoded by HPELS_03320 or HPELS_04480.

Subsystem: Porphyrin and chlorophyll metabolism